Vitamin A metabolism in Homo sapiens
Subsystem of Th1_SpecificModel_matlab (HelikarLab/COMO), a genome-scale metabolic model of Homo sapiens. It holds 39 reactions and 35 genes.

reaction | equation | compartment | EC | gene rule | PMID
BCDO: Beta-Carotene dioxygenase | Beta-Carotene + Oxygen => 2 Retinal | cytoplasm | 1.14.99.36 | BCO1 | -
HMR_6672: HMR 6672 | 13-Cis-Retinal <=> Retinal | cytoplasm | 5.1.3.2 | - | -
RADH: Retinal dehydrogenase | Water + Nicotinamide Adenine Dinucleotide + Retinal => 2 Proton + Nicotinamide Adenine Dinucleotide - Reduced + All-Trans-Retinoate | cytoplasm | 1.2.1.36 | - | -
ORETNF: 4-oxo-retinoic acid formation (oxidation) | Oxygen + 2 All-Trans-Retinoate => 2 4-Oxo-13-Cis-Retinoate | cytoplasm | - | - | -
RAI4: 13-cis-4-oxo-retinoic acid isomerase | 4-Oxo-13-Cis-Retinoate <=> 13-Cis-Oxo-Retinoic Acid | cytoplasm | 1.2.1.36 | - | -
RAHY: Retinoic acid hydroxylation (P450) | Proton + Nicotinamide Adenine Dinucleotide Phosphate - Reduced + Oxygen + All-Trans-Retinoate => Water + 4 Hydroxy Retinoic Acid + Nicotinamide Adenine Dinucleotide Phosphate | cytoplasm | 1.14.14.1 | - | -
RAI3: 13-cis-retinoic acid isomerase | All-Trans-Retinoate <=> 13-Cis-Retinoate | cytoplasm | - | GSTM1 | -
ORETNF2: 13-cis-4-oxo-retinoic acid formation (oxidation) | 2 13-Cis-Retinoate + Oxygen => 2 13-Cis-Oxo-Retinoic Acid | cytoplasm | - | - | -
RE2658C: RE2658 | All-Trans-Retinoate <=> 9-Cis-Retinoate | cytoplasm | - | - | -
RADH2: Retinal dehydrogenase (NADPH) | Water + Nicotinamide Adenine Dinucleotide Phosphate + Retinal => 2 Proton + Nicotinamide Adenine Dinucleotide Phosphate - Reduced + All-Trans-Retinoate | cytoplasm | 1.2.3.1 | - | -
RAI1: Retinal isomerase (11-cis) | Retinal <=> 11-Cis-Retinal | cytoplasm | 5.2.1.3 | - | -
RDH3: Retinol dehydrogenase (11-cis,NADH) | Nicotinamide Adenine Dinucleotide + 11-Cis-Retinol <=> Proton + Nicotinamide Adenine Dinucleotide - Reduced + 11-Cis-Retinal | cytoplasm | 1.1.1.105 | RDH5 | -
RAI2: Retinal isomerase (9-cis) | Retinal <=> All-Trans-Retinal | cytoplasm | 5.2.1.3 | - | -
RDH2: Retinol dehydrogenase (9-cis,NADH) | Nicotinamide Adenine Dinucleotide + 9-Cis-Retinol <=> Proton + Nicotinamide Adenine Dinucleotide - Reduced + All-Trans-Retinal | cytoplasm | 1.1.1.105 | RDH5 | -
RDH1: Retinol dehydrogenase (all-trans) | Nicotinamide Adenine Dinucleotide + Retinol <=> Proton + Nicotinamide Adenine Dinucleotide - Reduced + Retinal | cytoplasm | 1.1.1.105 | RDH5 or RDH16 | -
HMR_6632: NADP-Retinol Dehydrogenase | Nicotinamide Adenine Dinucleotide Phosphate + Retinol => Proton + Nicotinamide Adenine Dinucleotide Phosphate - Reduced + Retinal | endoplasmic_reticulum | 1.1.1.300 | RDH11 or DHRS9 or RDH8 or RDH10 or RDH12 or DHRS3 | -
RE2651R: RE2651 | Retinal <=> All-Trans-Retinal | endoplasmic_reticulum | 2.5.1.18 | - | -
RE1901R: Retinal Dehydrogenase | Water + Nicotinamide Adenine Dinucleotide + All-Trans-Retinal <=> 9-Cis-Retinoate + 2 Proton + Nicotinamide Adenine Dinucleotide - Reduced | endoplasmic_reticulum | 1.2.1.36 | - | -
RE2658R: RE2658 | All-Trans-Retinoate <=> 9-Cis-Retinoate | endoplasmic_reticulum | 3.2.1.31 | - | -
RE2655R: RE2655 | Retinal <=> 13-Cis-Retinal | endoplasmic_reticulum | 1.6.5.5 | - | -
RE1903R: Retinal Dehydrogenase | Water + Nicotinamide Adenine Dinucleotide + 13-Cis-Retinal <=> 13-Cis-Retinoate + 2 Proton + Nicotinamide Adenine Dinucleotide - Reduced | endoplasmic_reticulum | 1.2.1.36 | - | -
RE2659R: RE2659 | All-Trans-Retinoate <=> 13-Cis-Retinoate | endoplasmic_reticulum | 3.2.1.31 | - | -
UGT1A5r2: UDP-glucuronosyltransferase 1-10 precursor, microsomal (13-cis) | 13-Cis-Retinoate + Uridine-5'-Diphosphate-Glucuronate => 13-Cis-Retinoyl Glucuronide + Uridine Diphosphate | endoplasmic_reticulum | 2.4.1.17 | UGT1A8 or UGT1A10 or UGT1A9 or UGT2B11 or UGT2B17 or UGT2B4 or UGT1A6 or UGT1A4 or UGT1A3 or UGT1A5 or UGT2B10 or UGT2B15 or UGT2B28 or UGT1A7 or UGT1A1 | -
RE3050R: Retinal Dehydrogenase | Water + Nicotinamide Adenine Dinucleotide + 13-Cis-Retinal <=> 2 Proton + Nicotinamide Adenine Dinucleotide - Reduced + All-Trans-Retinoate | endoplasmic_reticulum | 1.2.1.36 | - | -
HMR_6633: Alcohol Dehydrogenase | Nicotinamide Adenine Dinucleotide + Retinol => Proton + Nicotinamide Adenine Dinucleotide - Reduced + Retinal | endoplasmic_reticulum | 1.1.1.1, 1.1.1.105 | HSD17B6 or RDH5 or ADHFE1 or SDR16C5 or ADH6 or ADH1A or ADH7 or ADH1B or ADH5 or ADH4 or ADH1C | -
RETFA: Retinol acyltransferase | R Total 2 Coenzyme A + Retinol => Coenzyme A + Fatty Acid Retinol | cytoplasm | 2.3.1.76 | - | -
RETH1e: Retinyl ester hydrolase (9-cis), extracellular | Fatty Acid 9-Cis-Retinol + Water => R Total 2 Position + Proton + 9-Cis-Retinol | extracellular | 2.7.1.47 | - | -
RETH2e: Retinyl ester hydrolase (11-cis), extracellular | Fatty Acid 11-Cis-Retinol + Water => R Total 2 Position + Proton + 11-Cis-Retinol | extracellular | 1.1.1.105 | - | -
RETHe: Retinyl ester hydrolase, extracellular | Water + Fatty Acid Retinol => R Total 2 Position + Proton + Retinol | extracellular | 1.1.1.105 | - | -
RETI1: Retinol isomerase (11-cis) | Retinol <=> 11-Cis-Retinol | cytoplasm | 5.2.1.7 | - | -
LRAT1: Lecithin retinol acyltransferase (11-cis) | Phosphatidylcholine + 11-Cis-Retinol => Fatty Acid 11-Cis-Retinol + 1-Acyl-Sn-Glycero-3-Phosphocholine | cytoplasm | 1.14.14.1 | - | -
RETH2: Retinyl ester hydrolase (11-cis) | Fatty Acid 11-Cis-Retinol + Water => R Total 2 Position + Proton + 11-Cis-Retinol | cytoplasm | - | - | -
RETI2: Retinol isomerase (9-cis) | Retinol <=> 9-Cis-Retinol | cytoplasm | 5.2.1.7 | - | -
LRAT2: Lecithin retinol acyltransferase (9-cis) | Phosphatidylcholine + 9-Cis-Retinol => Fatty Acid 9-Cis-Retinol + 1-Acyl-Sn-Glycero-3-Phosphocholine | cytoplasm | 5.4.99.7 | - | -
RETH1: Retinyl ester hydrolase (9-cis) | Fatty Acid 9-Cis-Retinol + Water => R Total 2 Position + Proton + 9-Cis-Retinol | cytoplasm | - | - | -
RETI3: Retinol isomerase (13-cis) | Retinol <=> 13-Cis-Retinol | cytoplasm | 5.2.1.7 | - | -
RDH4: Retinol dehydrogenase (13-cis,NADH) | Nicotinamide Adenine Dinucleotide + 13-Cis-Retinol <=> Proton + Nicotinamide Adenine Dinucleotide - Reduced + 13-Cis-Retinal | cytoplasm | 1.1.1.105 | RDH5 | -
RADH3: Retinal dehydrogenase | Water + Nicotinamide Adenine Dinucleotide + 13-Cis-Retinal => 13-Cis-Retinoate + 2 Proton + Nicotinamide Adenine Dinucleotide - Reduced | cytoplasm | - | - | -
RADH4: Retinal dehydrogenase (NADPH) | Water + Nicotinamide Adenine Dinucleotide Phosphate + 13-Cis-Retinal => 13-Cis-Retinoate + 2 Proton + Nicotinamide Adenine Dinucleotide Phosphate - Reduced | cytoplasm | - | - | -